AGORA 1.03 Faecalibacterium prausnitzii L2-6: Glycolysis/gluconeogenesis
Organism: Faecalibacterium prausnitzii L2-6
28 reactions and 23 genes.

- H2O + Salicin 6-phosphate => 2-(Hydroxymethyl)phenol + D-Glucose 6-phosphate in the cytosol. 6-phospho-beta-glucosidase (EC 3.2.1.86), encoded by 718252.3.peg.1066.
- D-Glucose 6-phosphate <=> beta-D-glucose 6-phosphate in the cytosol. alpha-D-Glucose 6-phosphate ketol-isomerase (EC 5.1.3.15, 5.3.1.9), encoded by 718252.3.peg.1470.
- beta-D-glucose 6-phosphate <=> D-Fructose 6-phosphate in the cytosol. beta-D-Glucose 6-phosphate ketol-isomerase (EC 5.3.1.9), encoded by 718252.3.peg.1470.
- ATP + D-Fructose 6-phosphate => ADP + D-Fructose 1,6-bisphosphate + H+ in the cytosol. Phosphofructokinase (EC 2.7.1.11), encoded by 718252.3.peg.1754 or 718252.3.peg.1755 or 718252.3.peg.2058 or 718252.3.peg.822.
- D-Fructose 1,6-bisphosphate <=> Dihydroxyacetone phosphate + Glyceraldehyde 3-phosphate in the cytosol. Fructose-Bisphosphate Aldolase (EC 4.1.2.13), encoded by 718252.3.peg.740.
- Dihydroxyacetone phosphate <=> Glyceraldehyde 3-phosphate in the cytosol. Triose-Phosphate Isomerase (EC 5.3.1.1), encoded by 718252.3.peg.1464.
- Glyceraldehyde 3-phosphate + NAD+ + phosphate <=> 3-Phospho-D-glyceroyl phosphate + H+ + NADH in the cytosol. Glyceraldehyde-3-Phosphate Dehydrogenase (EC 1.2.1.12, 1.2.1.59), encoded by 718252.3.peg.1461.
- 3-Phospho-D-glycerate + ATP <=> 3-Phospho-D-glyceroyl phosphate + ADP in the cytosol. Phosphoglycerate Kinase (EC 2.7.2.3), encoded by 718252.3.peg.1463.
- D-Fructose 1,6-bisphosphate + H2O => D-Fructose 6-phosphate + phosphate in the cytosol. Fructose-Bisphosphatase (EC 3.1.3.11), encoded by 718252.3.peg.3192.
- D-Glucose 6-phosphate <=> D-Fructose 6-phosphate in the cytosol. Glucose-6-Phosphate Isomerase (EC 5.3.1.9), encoded by 718252.3.peg.1470.
- H2O + Salicin 6-phosphate => 2-(Hydroxymethyl)phenol + beta-D-glucose 6-phosphate in the cytosol. Salicin 6 phosphate glucohydrolase, encoded by 718252.3.peg.1066.
- Arbutin 6-phosphate + H2O => D-Glucose 6-phosphate + Hydroquinone in the cytosol. Arbutin 6-phosphate glucohydrolase (EC 3.2.1.86), encoded by 718252.3.peg.1066.
- Arbutin 6-phosphate + H2O => beta-D-glucose 6-phosphate + Hydroquinone in the cytosol. Arbutin 6-phosphate glucohydrolase, encoded by 718252.3.peg.1066.
- 6-Phospho-beta-D-glucosyl-(1,4)-D-glucose + H2O => D-Glucose 6-phosphate + D-glucose in the cytosol. 6-phospho-beta-glucosidase, encoded by 718252.3.peg.1066.
- beta D-glucose <=> D-glucose in the cytosol. aldose 1-epimerase (glucose), reversible, encoded by 718252.3.peg.159.
- ATP + D-glucose => ADP + D-Glucose 6-phosphate + H+ in the cytosol. Hexokinase (D-Glucose:ATP) (EC 2.7.1.1, 2.7.1.2), encoded by 718252.3.peg.1337.
- D-Glycerate 2-phosphate <=> H2O + Phosphoenolpyruvate in the cytosol. Enolase (EC 4.2.1.11), encoded by 718252.3.peg.664.
- ADP + H+ + Phosphoenolpyruvate => ATP + pyruvate in the cytosol. Pyruvate Kinase (EC 2.7.1.40), encoded by 718252.3.peg.2317.
- (S)-lactate + NAD+ <=> H+ + NADH + pyruvate in the cytosol. L-Lactate Dehydrogenase (EC 1.1.1.27), encoded by 718252.3.peg.302.
- H+ + lipoamide + pyruvate => S-Acetyldihydrolipoamide + CO2 in the cytosol. pyruvate dehydrogenase (lipoamide) (EC 1.2.4.1), no gene assigned.
- S-Acetyldihydrolipoamide + CoA <=> Acetyl-CoA + dihydrolipoamide in the cytosol. pyruvate dehydrogenase (dihydrolipoamide) reversible (EC 2.3.1.12, 2.3.1.168), no gene assigned.
- dihydrolipoamide + NAD+ => H+ + lipoamide + NADH in the cytosol. pyruvate dehydrogenase (dihydrolipoamide dehydrogenase), no gene assigned.
- ATP + phosphate + pyruvate => AMP + H+ + Phosphoenolpyruvate + Diphosphate in the cytosol. Pyruvate,phosphate dikinase. (EC 2.7.9.1), encoded by 718252.3.peg.2469.
- ATP + D-Fructose 1-phosphate => ADP + D-Fructose 1,6-bisphosphate + H+ in the cytosol. fructose-1-phosphate kinase (EC 2.7.1.56), encoded by 718252.3.peg.864.
- ATP + D-Glucose 1-phosphate + H+ => ADP alpha-D-glucoside(2-) + Diphosphate in the cytosol. glucose-1-phosphate adenylyltransferase (EC 2.7.7.27), encoded by 718252.3.peg.2798 and 718252.3.peg.2799.
- ATP + beta D-glucose => ADP + beta-D-glucose 6-phosphate + H+ in the cytosol. ATPD-glucose 6-phosphotransferase, encoded by 718252.3.peg.1337 or 718252.3.peg.2400.
- ATP + D-Tagatose 6-phosphate => ADP + H+ + D-Tagatose 1,6-biphosphate in the cytosol. Phosphofructokinase (EC 2.7.1.11, 2.7.1.144, 2.7.1.56), encoded by (718252.3.peg.1754 and 718252.3.peg.1755) or 718252.3.peg.2058 or 718252.3.peg.822 or 718252.3.peg.864.
- D-Glycerate 2-phosphate <=> 3-Phospho-D-glycerate in the cytosol. Phosphoglycerate Mutase (EC 5.4.2.1, 5.4.2.11, 5.4.2.12), encoded by 718252.3.peg.1465 or 718252.3.peg.223.

Genes: 718252.3.peg.1066, 718252.3.peg.664, 718252.3.peg.740, 718252.3.peg.3192, 718252.3.peg.864, 718252.3.peg.1470, 718252.3.peg.159, 718252.3.peg.1461, 718252.3.peg.2798, 718252.3.peg.2799, 718252.3.peg.1337, 718252.3.peg.2400, 718252.3.peg.302, 718252.3.peg.1754, 718252.3.peg.1755, 718252.3.peg.2058, 718252.3.peg.822, 718252.3.peg.1463, 718252.3.peg.1465, 718252.3.peg.223, 718252.3.peg.2469, 718252.3.peg.2317, 718252.3.peg.1464